Photosynthesis in an organism or community that the file does not name
Subsystem of ModelinRefCondition_3mob_c (bgoli/cbmpy-dev), a genome-scale metabolic model of an organism or community that the file does not name. It holds 11 reactions.
The model file names no subsystems; reactions are grouped by the subsystem or pathway that their identifiers have in BiGG, VMH, KEGG or MetaCyc, so a group may be only a fragment of its pathway.

1. Mehler reaction (MEHLER), EC 1.6.3.2
   H+ + 0.5 O2 + NADPH => H2O + NADP+  (cytosol)

2. photosystem I (ferrocytochrome) (PSI_2)
   2 Ferrocytochrome c6 [thylakoid lumen] + 2 Oxidized ferredoxin [cytosol] + 2 Photon [cytosol] => 2 Ferricytochrome c6 [thylakoid lumen] + 2 Reduced ferredoxin [cytosol]

3. ferredoxin---NADP+ reductase (FNOR), EC 1.18.1.2
   H+ + NADP+ + 2 Reduced ferredoxin <=> NADPH + 2 Oxidized ferredoxin  (cytosol)

4. photosystem I (plastocyanin) (PSI)
   2 Plastocyanin(Cu+) [thylakoid lumen] + 2 Oxidized ferredoxin [cytosol] + 2 Photon [cytosol] => 2 Plastocyanin(Cu2+) [thylakoid lumen] + 2 Reduced ferredoxin [cytosol]

5. Cyclic Electron Flow (FQR)
   2 H+ [cytosol] + Plastoquinone [thylakoid lumen] + 2 Reduced ferredoxin [cytosol] => Plastoquinol [thylakoid lumen] + 2 Oxidized ferredoxin [cytosol]

6. cytochrome oxidase bd (plastocianine-8_ 2 protons) (lumen) (CYTBDu)
   Plastoquinol + 0.5 O2 => Plastoquinone + H2O  (thylakoid lumen)

7. photosystem II (PSII)
   2 H+ [cytosol] + Plastoquinone [thylakoid lumen] + H2O [thylakoid lumen] + 2 Photon [cytosol] => 2 H+ [thylakoid lumen] + Plastoquinol [thylakoid lumen] + 0.5 O2 [thylakoid lumen]

8. cytochrome b6/f complex (CBFCu)
   2 H+ [cytosol] + Plastoquinol [thylakoid lumen] + 2 Plastocyanin(Cu2+) [thylakoid lumen] => 4 H+ [thylakoid lumen] + Plastoquinone [thylakoid lumen] + 2 Plastocyanin(Cu+) [thylakoid lumen]

9. cytochrome c oxidase, synechocystis (2 protons) (CYO1b2_syn)
   4 H+ [cytosol] + 2 Plastocyanin(Cu+) [thylakoid lumen] + 0.5 O2 [thylakoid lumen] => 2 H+ [thylakoid lumen] + 2 Plastocyanin(Cu2+) [thylakoid lumen] + H2O [thylakoid lumen]

10. cytochrome b6/f complex (CBFC2)
   2 H+ [cytosol] + 2 Ferricytochrome c6 [thylakoid lumen] + Plastoquinol [thylakoid lumen] => 4 H+ [thylakoid lumen] + 2 Ferrocytochrome c6 [thylakoid lumen] + Plastoquinone [thylakoid lumen]

11. cytochrome c oxidase, synechocystis (2 protons) (CYO1b_syn)
   4 H+ [cytosol] + 2 Ferrocytochrome c6 [thylakoid lumen] + 0.5 O2 [thylakoid lumen] => 2 H+ [thylakoid lumen] + 2 Ferricytochrome c6 [thylakoid lumen] + H2O [thylakoid lumen]